Purine metabolism in Helicobacter pylori HPAG1
Subsystem of 357544.13 (emmamglass/PATHGENN), a genome-scale metabolic model of Helicobacter pylori HPAG1. It holds 63 reactions and 40 genes.
The model file names no subsystems; reactions are grouped by the subsystem or pathway that their identifiers have in BiGG, VMH, KEGG or MetaCyc, so a group may be only a fragment of its pathway.
Identifiers like hpa:HPAG1_0911 are KEGG genes, often of other species, which seem to stand in for this genome's matching genes.

1. 5'-Nucleotidase (rxn31973_c), EC 3.1.3.5
   AMP + H2O => Adenosine + Phosphate  (cytosol)
   Genes: hpa:HPAG1_0911 or tnr:Thena_1171

2. Purine Nucleoside Phosphorylase (rxn30188_c), EC 2.4.2.1
   Phosphate + Adenosine <=> Adenine + Ribose 1-phosphate  (cytosol)
   Genes: hpa:HPAG1_1117 or grl:LPB144_01320

3. Deoxyadenosine:orthophosphate ribosyltransferase (rxn01859_c), EC 2.4.2.1
   Adenine + deoxyribose-1-phosphate => Phosphate + Deoxyadenosine  (cytosol)
   Genes: hpa:HPAG1_1117 or grl:LPB144_01320

4. ADENPRIBOSYLTRAN-RXN (rxn38024_c), EC 2.4.2.7, 2.4.2.8
   PRPP + Adenine => PPi + AMP + H+  (cytosol)
   Genes: syf:Synpcc7942_2454 or hpa:HPAG1_0551

5. Inosine:Phosphate Alpha-D-Ribosyltransferase (rxn01358_c), EC 2.4.2.1, 2.4.2.15
   HYXN + Ribose 1-phosphate => Phosphate + Inosine  (cytosol)
   Genes: hpa:HPAG1_1117 or grl:LPB144_01320

6. 5'-AMP nucleotidase (rxn30907_c), EC 3.1.3.5, 3.1.3.99
   IMP + H2O <=> Inosine + Phosphate  (cytosol)
   Genes: hpa:HPAG1_0911 or tnr:Thena_1171

7. Xanthosine:Orthophosphate Ribosyltransferase (rxn33382_c), EC 2.4.2.-, 2.4.2.1
   XAN + Ribose 1-phosphate => Phosphate + Xanthosine  (cytosol)
   Genes: hpa:HPAG1_1117 or grl:LPB144_01320

8. Purine Nucleoside Phosphorylase (rxn30189_c), EC 2.4.2.1, 2.4.2.15
   Guanine + Ribose 1-phosphate => Phosphate + Guanosine  (cytosol)
   Genes: hpa:HPAG1_1117 or grl:LPB144_01320

9. 5'-AMP nucleotidase (rxn30908_c), EC 3.1.3.5
   GMP + H2O <=> Guanosine + Phosphate  (cytosol)
   Genes: hpa:HPAG1_0911 or tnr:Thena_1171

10. 2'-Deoxyadenosine 5'-monophosphate phosphohydrolase (rxn33474_c), EC 3.1.3.5
   dAMP + H2O => Deoxyadenosine + Phosphate  (cytosol)
   Genes: hpa:HPAG1_0911 or tnr:Thena_1171 or hsd:SD1D_2073

11. Sulfate Adenylyltransferase (rxn33490_c), EC 2.7.7.4
   APS + PPi => Sulfate + ATP  (cytosol)
   Genes: ccoi:YSU_00810 or ahu:A6A40_03165 or pmob:HG718_01310 or bra:BRADO1063 or aol:S58_11700 or fla:SY85_11130

12. Deoxyguanosine:orthophosphate ribosyltransferase (rxn01446_c), EC 2.4.2.1, 2.4.2.4
   Guanine + deoxyribose-1-phosphate => Phosphate + Deoxyguanosine  (cytosol)
   Genes: hpa:HPAG1_1117 or grl:LPB144_01320

13. Deoxyinosine:orthophosphate ribosyltransferase (rxn01985_c), EC 2.4.2.1, 2.4.2.4
   HYXN + deoxyribose-1-phosphate => Deoxyinosine + Phosphate  (cytosol)
   Genes: hpa:HPAG1_1117 or grl:LPB144_01320

14. XTP pyrophosphohydrolase (rxn01962_c), EC 3.6.1.-, 3.6.1.19, 3.6.1.66
   XTP + H2O => PPi + 2 H+ + XMP  (cytosol)
   Genes: hhm:BN341_17700

15. Xanthosine 5'-Phosphate Phosphohydrolase (rxn33762_c), EC 3.1.3.5
   XMP + H2O => Xanthosine + Phosphate  (cytosol)
   Genes: hpa:HPAG1_0911 or tnr:Thena_1171

16. Gmp Synthetase (rxn27919_c), EC 6.3.4.1, 6.3.5.2
   ATP + NH3 + XMP => PPi + AMP + 3 H+ + GMP  (cytosol)
   Genes: hpa:HPAG1_0983

17. Guanylate Kinase (rxn32176_c), EC 2.7.4.8
   ATP + H+ + GMP <=> ADP + GDP  (cytosol)
   Genes: hpa:HPAG1_0324

18. Inosine-5'-Phosphate:Nadp+ Oxidoreductase (Aminating) (rxn00837_c), EC 1.6.6.8, 1.7.1.7
   NADPH + 2 H+ + GMP => NADP + NH3 + IMP  (cytosol)
   Genes: hpa:HPAG1_0838

19. ADENYLOSUCCINATE-SYNTHASE-RXN (rxn27686_c), EC 6.3.4.4
   GTP + L-Aspartate + IMP => Phosphate + GDP + 2 H+ + Adenylosuccinate  (cytosol)
   Genes: hpa:HPAG1_0257

20. 6-N-(1,2-dicarboxyethyl)AMP AMP-lyase (rxn27708_c), EC 4.3.2.2
   Adenylosuccinate <=> AMP + Fumarate  (cytosol)
   Genes: hpa:HPAG1_1051

21. 6-N-(1,2-Dicarboxyethyl)Amp Amp-Lyase (rxn35698_c), EC 4.3.2.2
   SAICAR <=> Fumarate + AICAR  (cytosol)
   Genes: hpa:HPAG1_1051

22. IMP dehydrogenase (rxn27944_c), EC 1.1.1.205
   H2O + NAD + IMP <=> NADH + H+ + XMP  (cytosol)
   Genes: hpa:HPAG1_0815

23. GMP synthase (rxn38134_c), EC 6.3.5.2
   H2O + ATP + L-Glutamine + XMP => PPi + AMP + L-Glutamate + 3 H+ + GMP  (cytosol)
   Genes: hpa:HPAG1_0983

24. GTP diphosphohydrolase (diphosphate-forming) (rxn33568_c), EC 3.6.1.19, 3.6.1.8
   H2O + GTP => PPi + 2 H+ + GMP  (cytosol)
   Genes: hhm:BN341_17700

25. Diphosphate 5-Phospho-Alpha-D-Ribosyltransferase (rxn32386_c), EC 2.4.2.22, 2.4.2.7, 2.4.2.8
   PRPP + Guanine => PPi + H+ + GMP  (cytosol)
   Genes: syf:Synpcc7942_2454 or hpa:HPAG1_0719 or hpa:HPAG1_0551

26. 1-(5'-Phosphoribosyl)-5-Amino-4-Imidazolecarboxamide:Pyrophosphate Phosphoribosyltransferase (rxn03039_c), EC 2.4.2.7
   5-Amino-4-imidazolecarboxyamide + PRPP => AICAR + PPi + H+  (cytosol)
   Genes: syf:Synpcc7942_2454 or hpa:HPAG1_0551

27. 3.6.4.9-RXN (rxn38233_c), EC 3.6.1.15, 3.6.1.3, 3.6.1.5
   H2O + ATP => ADP + Phosphate + H+  (cytosol)
   Genes: hpa:HPAG1_1409 or mmet:MCMEM_1767 or abt:ABED_0456 or hpa:HPAG1_0375

28. Adenylate Cyclase, Nucleus (rxn35429_c), EC 4.6.1.1
   ATP => PPi + H+ + cAMP  (cytosol)
   Genes: lep:Lepto7376_4199 or oni:Osc7112_4342

29. Adenosine 3',5'-Phosphate 5'-Nucleotidohydrolase, Nucleus (rxn35432_c), EC 3.1.4.17, 3.1.4.53
   cAMP + H2O => AMP + H+  (cytosol)
   Genes: nga:Ngar_c25140

30. Guanylate Cyclase, Nucleus (rxn35443_c), EC 4.6.1.1, 4.6.1.2
   GTP => cGMP + PPi + H+  (cytosol)
   Genes: lep:Lepto7376_4199 or oni:Osc7112_4342

31. Adenylylsulfate Kinase (rxn27688_c), EC 2.7.1.25
   ATP + APS <=> 3-phosphoadenylylsulfate + ADP + H+  (cytosol)
   Genes: ahu:A6A40_03165 or pmob:HG718_01310 or bra:BRADO1063 or aol:S58_11700

32. Allantoinase (rxn19141_c), EC 3.5.2.5
   (S)-(+)-allantoin + H2O => Allantoate + H+  (cytosol)
   Genes: elq:Ga0102493_11601

33. Gtp Diphosphokinase (rxn33193_c), EC 2.7.6.5
   ATP + GTP <=> Guanosine 5'-triphosphate,3'-diphosphate + AMP + 2 H+  (cytosol)
   Genes: hpa:HPAG1_0760

34. Guanosine-5'-Triphosphate,3'-Diphosphate Pyrophosphatase (rxn33412_c), EC 3.6.1.11, 3.6.1.40
   H2O + Guanosine 5'-triphosphate,3'-diphosphate => Phosphate + H+ + Guanosine 3',5'-bis(diphosphate)  (cytosol)
   Genes: hpa:HPAG1_0280

35. Guanosine-3',5'-bis(diphosphate) 3'-pyrophosphohydrolase (rxn33062_c), EC 3.1.7.2
   Guanosine 3',5'-bis(diphosphate) + H2O => GDP + PPi  (cytosol)
   Genes: hpa:HPAG1_0760

36. ATP:IDP phosphotransferase (rxn33573_c), EC 2.7.4.6
   IDP + ATP <=> ADP + ITP  (cytosol)
   Genes: hpa:HPAG1_0192

37. Inosine 5'-triphosphate pyrophosphohydrolase (rxn32148_c), EC 3.6.1.-, 3.6.1.19, 3.6.1.8
   ITP + H2O => PPi + 2 H+ + IMP  (cytosol)
   Genes: hhm:BN341_17700

38. ATP:ADP phosphatransferase (rxn14393_c)
   =>
   Genes: hpa:HPAG1_0192 Closed in the default model.

39. Gdp Phosphotransferase (rxn33024_c), EC 2.7.4.6
   ATP + GDP <=> ADP + GTP  (cytosol)
   Genes: hpa:HPAG1_0192

40. Atp:Didp Phosphotransferase (rxn02517_c), EC 2.7.4.6
   dIDP + ATP <=> dITP + ADP  (cytosol)
   Genes: hpa:HPAG1_0192

41. 2'-Deoxyinosine-5'-triphosphate pyrophosphohydrolase (rxn02518_c), EC 3.6.1.-, 3.6.1.19
   dITP + H2O => dIMP + PPi + 2 H+  (cytosol)
   Genes: hhm:BN341_17700

42. 2'-Deoxyguanosine 5'-diphosphate:oxidized-thioredoxin (rxn30429_c), EC 1.17.4.1
   GDP + trdrd <=> H2O + dGDP + trdox  (cytosol)
   Genes: hpa:HPAG1_0662 or hpa:HPAG1_1029

43. Dgdp Phosphotransferase (rxn33383_c), EC 2.7.4.6
   dGDP + ATP <=> ADP + dGTP  (cytosol)
   Genes: hpa:HPAG1_0192

44. 2'-Deoxyguanosine 5'-triphosphate diphosphohydrolase (rxn32974_c), EC 3.6.1.-, 3.6.1.19
   dGTP + H2O => PPi + 2 H+ + dGMP  (cytosol)
   Genes: hhm:BN341_17700

45. 2'-Deoxyguanosine 5'-monophosphate phosphohydrolase (rxn32378_c), EC 3.1.3.5
   dGMP + H2O => Deoxyguanosine + Phosphate  (cytosol)
   Genes: hpa:HPAG1_0911 or tnr:Thena_1171 or hsd:SD1D_2073

46. Dgmp Phosphotransferase (rxn32939_c), EC 2.7.4.12, 2.7.4.8
   ATP + H+ + dGMP <=> ADP + dGDP  (cytosol)
   Genes: hpa:HPAG1_0324

47. 2'-Deoxyadenosine 5'-diphosphate:oxidized-thioredoxin (rxn30428_c), EC 1.17.4.1
   ADP + trdrd <=> H2O + dADP + trdox  (cytosol)
   Genes: hpa:HPAG1_0662 or hpa:HPAG1_1029

48. Dadp Phosphotransferase (rxn31847_c), EC 2.7.4.6
   dADP + ATP <=> dATP + ADP  (cytosol)
   Genes: hpa:HPAG1_0192

49. Atp:Damp Phosphotransferase (rxn32473_c), EC 2.7.4.11, 2.7.4.3
   ATP + H+ + dAMP <=> ADP + dADP  (cytosol)
   Genes: hpa:HPAG1_0599

50. Xmp:Pyrophosphate Phosphoribosyltransferase (rxn33365_c), EC 2.4.2.22, 2.4.2.8
   PRPP + XAN => PPi + H+ + XMP  (cytosol)
   Genes: hpa:HPAG1_0719

51. 2',3'-Cyclic GMP 3'-nucleotidohydrolase (rxn19339_c), EC 3.1.4.16
   2',3'-Cyclic GMP + H2O <=> Gp + H+  (cytosol)
   Genes: hpa:HPAG1_0104

52. 3'-nucleotidase (GMP) (rxn17765_c), EC 3.1.3.6
   H2O + Gp => Phosphate + Guanosine  (cytosol)
   Genes: hpa:HPAG1_0104

53. 2',3'-Cyclic AMP 3'-nucleotidohydrolase (rxn19338_c), EC 3.1.4.16
   2',3'-Cyclic AMP + H2O <=> 3'-AMP + H+  (cytosol)
   Genes: hpa:HPAG1_0104

54. 3'-Adenosine monophosphate phosphohydrolase (rxn17763_c), EC 3.1.3.6
   H2O + 3'-AMP => Phosphate + Adenosine  (cytosol)
   Genes: hpa:HPAG1_0104

55. Adenylokinase (rxn27685_c), EC 2.7.4.3
   ATP + AMP + H+ <=> 2 ADP  (cytosol)
   Genes: hpa:HPAG1_0599

56. APS:ATP adenylyltransferase (rxn35431_c), EC 2.7.7.53
   ATP + APS => AppppA + Sulfate + H+  (cytosol)
   Genes: hpz:HPKB_0607 or trl:A3L10_05800

57. ADP:ATP adenylyltransferase (rxn35428_c), EC 2.7.7.53
   ATP + ADP => Phosphate + H+ + AppppA  (cytosol)
   Genes: hpz:HPKB_0607 or trl:A3L10_05800

58. Adp-Ribose Pyrophosphatase (rxn28560_c), EC 3.6.1.-, 3.6.1.13, 3.6.1.21
   ADPribose + H2O => AMP + 2 H+ + ribose-5-phosphate  (cytosol)
   Genes: ndo:DDD_3093

59. Ribose-5-phosphate:ammonia ligase (ADP-forming) (rxn15112_c), EC 6.3.4.7
   ATP + NH3 + alpha-D-Ribose 5-phosphate => ADP + Phosphate + H+ + 5-Phosphoribosylamine  (cytosol)

60. Phosphoribosylglycinamide Synthetase (rxn27916_c), EC 6.3.4.13
   ATP + Glycine + 5-Phosphoribosylamine => ADP + GAR + Phosphate + H+  (cytosol)
   Genes: hpa:HPAG1_1158

61. 10-Formyltetrahydrofolate:5'-Phosphoribosylglycinamide Formyltransferase (rxn03004_c), EC 2.1.2.2
   10-Formyltetrahydrofolate + GAR => N-Formyl-GAR + H+ + Tetrahydrofolate  (cytosol)

62. 5'-Phosphoribosylformylglycinamide:L-Glutamine Amido-Ligase (Adp-Forming) (rxn03084_c), EC 6.3.5.3
   N-Formyl-GAR + H2O + ATP + L-Glutamine => 5'-Phosphoribosylformylglycinamidine + ADP + Phosphate + L-Glutamate + H+  (cytosol)

63. 2-(Formamido)-N1-(5-Phosphoribosyl)Acetamidine Cyclo-Ligase (Adp-Forming) (rxn02937_c), EC 6.3.3.1
   5'-Phosphoribosylformylglycinamidine + ATP => ADP + Phosphate + H+ + AIR  (cytosol)

Genes: hpa:HPAG1_0911, tnr:Thena_1171, hsd:SD1D_2073, hpa:HPAG1_1158, nga:Ngar_c25140, ccoi:YSU_00810, ahu:A6A40_03165, pmob:HG718_01310, bra:BRADO1063, aol:S58_11700, fla:SY85_11130, hpa:HPAG1_1117, grl:LPB144_01320, hhm:BN341_17700, syf:Synpcc7942_2454, hpa:HPAG1_0551, hpa:HPAG1_0719, hpa:HPAG1_1409, mmet:MCMEM_1767, abt:ABED_0456, hpa:HPAG1_0375, hpa:HPAG1_0983, lep:Lepto7376_4199, oni:Osc7112_4342, elq:Ga0102493_11601, hpa:HPAG1_0760, hpa:HPAG1_0192, hpa:HPAG1_1051, hpa:HPAG1_0257, hpa:HPAG1_0280, hpa:HPAG1_0662, hpa:HPAG1_1029, hpa:HPAG1_0104, hpa:HPAG1_0599, hpa:HPAG1_0324, hpa:HPAG1_0838, hpz:HPKB_0607, trl:A3L10_05800, ndo:DDD_3093, hpa:HPAG1_0815